Starch and sucrose metabolism in Carnobacterium maltaromaticum
Subsystem of Carnobacterium_maltaromaticum_S41_bc36__testmultiplegenomes.RAST.fbamodel (TheMEMOLab/SalmonMicrobialGenomeAtlas_SMGA), a genome-scale metabolic model of Carnobacterium maltaromaticum. It holds 6 reactions and 17 genes.
The model file names no subsystems; reactions are grouped by the subsystem or pathway that their identifiers have in BiGG, VMH, KEGG or MetaCyc, so a group may be only a fragment of its pathway.

reaction | equation | compartment | EC | gene rule | PMID
rxn01966_c0: alpha,alpha-Trehalose:orthophosphate beta-D-glucosyltransferase | Phosphate + TRHL <=> D-Glucose + beta-D-Glucose 1-phosphate | cytosol_0 | 2.4.1.64 | Carnobacterium_maltaromaticum_S41_bc36__testmultiplegenomes.RAST.CDS.2780 or Carnobacterium_maltaromaticum_S41_bc36__testmultiplegenomes.RAST.CDS.2779 or Carnobacterium_maltaromaticum_S41_bc36__testmultiplegenomes.RAST.CDS.2781 | -
rxn01132_c0: Maltose phosphate 1 beta D glucosyltransferase | Phosphate + Maltose <=> D-Glucose + beta-D-Glucose 1-phosphate | cytosol_0 | 2.4.1.8 | Carnobacterium_maltaromaticum_S41_bc36__testmultiplegenomes.RAST.CDS.2781 or Carnobacterium_maltaromaticum_S41_bc36__testmultiplegenomes.RAST.CDS.2779 or Carnobacterium_maltaromaticum_S41_bc36__testmultiplegenomes.RAST.CDS.2780 | -
rxn00606_c0: alpha,alpha-Trehalose-6-phosphate phosphoglucohydrolase | H2O + Trehalose 6-phosphate <=> D-Glucose + D-glucose-6-phosphate | cytosol_0 | 3.2.1.122, 3.2.1.93 | Carnobacterium_maltaromaticum_S41_bc36__testmultiplegenomes.RAST.CDS.4167 | -
rxn01967_c0: beta-D-Glucose 1-phosphate 1,6-phosphomutase | beta-D-Glucose 1-phosphate <=> beta-D-Glucose 6-phosphate | cytosol_0 | 5.4.2.6 | Carnobacterium_maltaromaticum_S41_bc36__testmultiplegenomes.RAST.CDS.2778 | -
rxn00607_c0: Maltose-6'-phosphate 6-phosphoglucohydrolase | H2O + maltose-6-phosphate => D-Glucose + D-glucose-6-phosphate | cytosol_0 | 3.2.1.122 | Carnobacterium_maltaromaticum_S41_bc36__testmultiplegenomes.RAST.CDS.865 | -
rxn00222_c0: cellobiose glucohydrolase | H2O + CELB => 2 D-Glucose | cytosol_0 | 3.2.1.21, 3.2.1.74 | Carnobacterium_maltaromaticum_S41_bc36__testmultiplegenomes.RAST.CDS.3866 or Carnobacterium_maltaromaticum_S41_bc36__testmultiplegenomes.RAST.CDS.2390 or Carnobacterium_maltaromaticum_S41_bc36__testmultiplegenomes.RAST.CDS.491 or Carnobacterium_maltaromaticum_S41_bc36__testmultiplegenomes.RAST.CDS.3853 or Carnobacterium_maltaromaticum_S41_bc36__testmultiplegenomes.RAST.CDS.2389 or Carnobacterium_maltaromaticum_S41_bc36__testmultiplegenomes.RAST.CDS.492 or Carnobacterium_maltaromaticum_S41_bc36__testmultiplegenomes.RAST.CDS.2388 or Carnobacterium_maltaromaticum_S41_bc36__testmultiplegenomes.RAST.CDS.3854 or Carnobacterium_maltaromaticum_S41_bc36__testmultiplegenomes.RAST.CDS.3851 or Carnobacterium_maltaromaticum_S41_bc36__testmultiplegenomes.RAST.CDS.3852 or Carnobacterium_maltaromaticum_S41_bc36__testmultiplegenomes.RAST.CDS.3865 | -

Genes: Carnobacterium_maltaromaticum_S41_bc36__testmultiplegenomes.RAST.CDS.2780, Carnobacterium_maltaromaticum_S41_bc36__testmultiplegenomes.RAST.CDS.2779, Carnobacterium_maltaromaticum_S41_bc36__testmultiplegenomes.RAST.CDS.2781, Carnobacterium_maltaromaticum_S41_bc36__testmultiplegenomes.RAST.CDS.2778, Carnobacterium_maltaromaticum_S41_bc36__testmultiplegenomes.RAST.CDS.4167, Carnobacterium_maltaromaticum_S41_bc36__testmultiplegenomes.RAST.CDS.865, Carnobacterium_maltaromaticum_S41_bc36__testmultiplegenomes.RAST.CDS.3866, Carnobacterium_maltaromaticum_S41_bc36__testmultiplegenomes.RAST.CDS.2390, Carnobacterium_maltaromaticum_S41_bc36__testmultiplegenomes.RAST.CDS.491, Carnobacterium_maltaromaticum_S41_bc36__testmultiplegenomes.RAST.CDS.3853, Carnobacterium_maltaromaticum_S41_bc36__testmultiplegenomes.RAST.CDS.2389, Carnobacterium_maltaromaticum_S41_bc36__testmultiplegenomes.RAST.CDS.492, Carnobacterium_maltaromaticum_S41_bc36__testmultiplegenomes.RAST.CDS.2388, Carnobacterium_maltaromaticum_S41_bc36__testmultiplegenomes.RAST.CDS.3854, Carnobacterium_maltaromaticum_S41_bc36__testmultiplegenomes.RAST.CDS.3851, Carnobacterium_maltaromaticum_S41_bc36__testmultiplegenomes.RAST.CDS.3852, Carnobacterium_maltaromaticum_S41_bc36__testmultiplegenomes.RAST.CDS.3865